Path2Models BMID000000142138: Carbon fixation in photosynthetic organisms
Organism: Francisella tularensis subsp. holarctica F92
17 reactions and 13 genes.
The model assigns no subsystems; reactions are grouped by the KEGG pathway of their KEGG reaction, so a group may be only a fragment of its pathway. Arrows are two-way because the pipeline did not curate directions.

1. D-fructose-1,6-bisphosphate D-glyceraldehyde-3-phosphate-lyase (glycerone-phosphate-forming) (MNXR2184_i), EC 4.1.2.13
   D-fructofuranose 1,6-bisphosphate(4-) <-> D-glyceraldehyde 3-phosphate + glycerone phosphate  (intracellular)
   Genes: F92_06350

2. D-glyceraldehyde-3-phosphate:NAD+ oxidoreductase (phosphorylating) (MNXR2549_i), EC 1.2.1.12, 1.2.1.13, 1.2.1.59
   H(+) + NADH(2-) + 3-phosphonato-D-glyceroyl phosphate(4-) <-> D-glyceraldehyde 3-phosphate + NAD(+) + phosphate  (intracellular)
   Genes: F92_06335

3. D-glyceraldehyde-3-phosphate aldose-ketose-isomerase (MNXR5115_i), EC 5.3.1.1
   glycerone phosphate <-> D-glyceraldehyde 3-phosphate  (intracellular)
   Genes: F92_09865

4. Sedoheptulose-7-phosphate:D-glyceraldehyde-3-phosphate glycolaldehyde transferase (MNXR56324_i), EC 2.2.1.1
   sedoheptulose 7-phosphate(2-) + D-glyceraldehyde 3-phosphate <-> D-xylulose 5-phosphate(2-) + D-ribose 5-phosphate  (intracellular)
   Genes: F92_06330

5. D-ribose-5-phosphate aldose-ketose-isomerase (MNXR55894_i), EC 5.3.1.20, 5.3.1.6
   D-ribulose 5-phosphate(2-) <-> D-ribose 5-phosphate  (intracellular)
   Genes: F92_04040

6. D-Ribulose-5-phosphate 3-epimerase (MNXR4653_i), EC 5.1.3.1
   D-xylulose 5-phosphate(2-) <-> D-ribulose 5-phosphate(2-)  (intracellular)
   Genes: F92_07980

7. D-Fructose 6-phosphate:D-glyceraldehyde-3-phosphate glycolaldehyde transferase (MNXR35646_i), EC 2.2.1.1
   D-xylulose 5-phosphate(2-) + D-erythrose 4-phosphate(2-) <-> D-glyceraldehyde 3-phosphate + beta-D-fructofuranose 6-phosphate(2-)  (intracellular)
   Genes: F92_06330

8. D-glyceraldehyde-3-phosphate:NADP+ oxidoreductase (phosphorylating) (MNXR2550_i), EC 1.2.1.13, 1.2.1.59
   H(+) + 3-phosphonato-D-glyceroyl phosphate(4-) + NADPH <-> NADP(+) + D-glyceraldehyde 3-phosphate + phosphate  (intracellular)
   Genes: F92_06335

9. (S)-malate:NADP+ oxidoreductase (MNXR3468_i), EC 1.1.1.299, 1.1.1.82
   H(+) + oxaloacetate + NADPH <-> NADP(+) + (S)-malate  (intracellular)
   Genes: F92_05450

10. (S)-malate:NAD+ oxidoreductase (MNXR3464_i), EC 1.1.1.299, 1.1.1.37, 1.1.1.38
   H(+) + NADH(2-) + oxaloacetate <-> NAD(+) + (S)-malate  (intracellular)
   Genes: F92_05450

11. D-Fructose-1,6-bisphosphate 1-phosphohydrolase (MNXR39683_i), EC 3.1.3.11
   H2O + D-fructofuranose 1,6-bisphosphate(4-) <-> beta-D-fructofuranose 6-phosphate(2-) + phosphate  (intracellular)
   Genes: F92_09425

12. Sedoheptulose 1,7-bisphosphate D-glyceraldehyde-3-phosphate-lyase (MNXR2186_i), EC 4.1.2.-, 4.1.2.13
   D-erythrose 4-phosphate(2-) + glycerone phosphate <-> sedoheptulose 1,7-bisphosphate(4-)  (intracellular)
   Genes: F92_06350

13. ATP:3-phospho-D-glycerate 1-phosphotransferase (MNXR4189_i), EC 2.7.2.3
   3-phosphonato-D-glyceroyl phosphate(4-) + ADP <-> 3-phospho-D-glycerate + ATP  (intracellular)
   Genes: F92_06340

14. ATP:pyruvate,phosphate phosphotransferase (MNXR4389_i), EC 2.7.9.1
   pyruvate + ATP + phosphate <-> H(+) + diphosphate(3-) + AMP + phosphoenolpyruvate  (intracellular)
   Genes: F92_00730

15. ATP:oxaloacetate carboxy-lyase (transphosphorylating;phosphoenolpyruvate-forming) (MNXR4383_i), EC 4.1.1.49
   CO(2) + ADP + phosphoenolpyruvate <-> ATP + oxaloacetate  (intracellular)
   Genes: F92_08940

16. L-Aspartate:2-oxoglutarate aminotransferase (MNXR32641_i), EC 2.6.1.1
   oxaloacetate + L-glutamate <-> 2-oxoglutarate + L-aspartate(1-)  (intracellular)
   Genes: F92_02090 or F92_04345

17. phosphate:oxaloacetate carboxy-lyase (adding phosphate;phosphoenolpyruvate-forming) (MNXR4381_i), EC 4.1.1.31
   H(+) + oxaloacetate + phosphate <-> CO(2) + H2O + phosphoenolpyruvate  (intracellular)
   Genes: F92_08940